AGORA2 Salmonella enterica subsp enterica serovar Agona str 12 A 06: Phenylalanine metabolism
Organism: Salmonella enterica subsp enterica serovar Agona str 12 A 06
19 reactions and 29 genes.

reaction | equation | compartment | EC | gene rule | PMID
3-deoxy-D-arabino-heptulosonate 7-phosphate synthetase | D-Erythrose 4-phosphate + Water + Phosphoenolpyruvate -> 2-Dehydro-3-deoxy-D-arabino-heptonate 7-phosphate + hydrogenphosphate | cytosol | 4.1.2.15 | unknown gene and (SA12_RS06600 or SA12_RS15460 or SA12_RS21735) and unknown gene | -
3-dehydroquinate synthase | 2-Dehydro-3-deoxy-D-arabino-heptonate 7-phosphate -> 3-Dehydroquinate + hydrogenphosphate | cytosol | 4.2.3.4 | WP_000439824.1 or SA12_RS22530 | -
3-dehydroquinate dehydratase, irreversible | 3-Dehydroquinate -> 3-Dehydroshikimate + Water | cytosol | 4.2.1.10 | SA12_RS06545 | -
shikimate dehydrogenase | 3-Dehydroshikimate + proton + Nicotinamide adenine dinucleotide phosphate - reduced <-> Nicotinamide adenine dinucleotide phosphate + Shikimate | cytosol | 1.1.1.25 | SA12_RS22785 or SA12_RS06540 or WP_000166709.1 or SA12_RS20360 or WP_000451196.1 or WP_000383488.1 | -
shikimate:NAD+ 3-oxidoreductase | Nicotinamide adenine dinucleotide + Shikimate <-> 3-Dehydroshikimate + proton + Nicotinamide adenine dinucleotide - reduced | cytosol | - | WP_000383488.1 | -
shikimate kinase | ATP + Shikimate -> ADP + proton + Shikimate 5-phosphate | cytosol | 2.7.1.71 | 1265612.3.363_3.peg or 1265612.3.4615_1.peg | -
3-phosphoshikimate 1-carboxyvinyltransferase | Phosphoenolpyruvate + Shikimate 5-phosphate <-> 5-O-(1-Carboxyvinyl)-3-phosphoshikimate + hydrogenphosphate | cytosol | 2.5.1.19 | 1265612.3.3217_6.peg | -
chorismate synthase | 5-O-(1-Carboxyvinyl)-3-phosphoshikimate -> chorismate + hydrogenphosphate | cytosol | 4.2.3.5 | 1265612.3.122.peg | -
chorismate mutase | chorismate -> Prephenate | cytosol | 5.4.99.5 | 1265612.3.3175_10_13.peg or 1265612.3.3177_10_23.peg | -
L-arogenate aminotransferase | L-Arogenate + 2-Oxoglutarate <-> L-glutamate + Prephenate | cytosol | - | SA12_RS14425 or WP_000581214.1 | -
Phenylalanine Transaminase | 2-Oxoglutarate + L-phenylalanine <-> L-glutamate + keto-phenylpyruvate | cytosol | 2.6.1.1, 2.6.1.42, 2.6.1.5, 2.6.1.57, 2.6.1.58, 2.6.1.9 | 1265612.3.3048_16.peg or 1265612.3.3237_21.peg or 1265612.3.3661_20.peg | -
L-arogenate:2-oxoglutarate aminotransferase | L-Arogenate + Oxaloacetate <-> L-aspartate + Prephenate | cytosol | 2.6.1.57 | 1265612.3.3048_16.peg or 1265612.3.3237_21.peg or 1265612.3.3661_20.peg | -
prephenate dehydratase | proton + Prephenate -> Carbon dioxide + Water + keto-phenylpyruvate | cytosol | 4.2.1.51 | 1265612.3.3175_10_13.peg | -
L-quinate:NADP+ 3-oxidoreductase | Nicotinamide adenine dinucleotide phosphate + Quinate <-> 3-Dehydroquinate + proton + Nicotinamide adenine dinucleotide phosphate - reduced | cytosol | - | WP_000383488.1 | -
Quinate:NAD+ 5-oxidoreductase | Nicotinamide adenine dinucleotide + Quinate <-> 3-Dehydroquinate + proton + Nicotinamide adenine dinucleotide - reduced | cytosol | - | WP_000383488.1 | -
2-hydroxy-6-ketonona-2,4-dienedioic acid hydrolase | Water + 2-Hydroxy-6-oxonona-2,4-diene-1,9-dioate -> proton + 2-Oxopent-4-enoate + Succinate | cytosol | 3.7.1.- | SA12_RS17545 or WP_001098923.1 | -
2-hydroxy-6-ketononotrienedioate hydrolase | Water + 2-hydroxy-6-ketononatrienedioate -> Fumarate + proton + 2-Oxopent-4-enoate | cytosol | 3.7.1.14 | SA12_RS17545 or WP_001098923.1 | -
L-Phenylalanine Carboxy-Lyase | proton + L-phenylalanine -> Carbon dioxide + 2-phenylethanamine | cytosol | 4.1.1.28, 4.1.1.53 | SA12_RS19275 or WP_001005548.1 | -
L-Phenylalanine ammonia-lyase | L-phenylalanine <-> trans-Cinnamate + Ammonium | cytosol | - | SA12_RS21920 or WP_001095229.1 | -